Keratan sulfate biosynthesis in Homo sapiens (part 1 of 2)
Subsystem of ecModel_batch (SysBioChalmers/EnzymeConstrained_humanModels), a genome-scale metabolic model of Homo sapiens. It holds 216 reactions and 13 genes.

1. (arm)
   CMP-N-acetylneuraminate + l2fn2m2masn => pmet_HMR_7335  (Golgi apparatus)
   Genes: ST3GAL4 or ST3GAL3

2. (No1)
   0.00047081 prot_Q11206 [extracellular] + pmet_HMR_7335 [Golgi apparatus] => CMP [Golgi apparatus] + H+ [Golgi apparatus] + keratan sulfate I biosynthesis, precursor 1 [Golgi apparatus]
   Genes: ST3GAL4

3. (arm)
   keratan sulfate I biosynthesis, precursor 1 + UDP-N-acetylglucosamine => pmet_HMR_7336  (Golgi apparatus)
   Genes: B3GNT2 or B4GAT1 or QTGAL or B3GNT4

4. (No1)
   0.0015694 prot_Q9NY97 [extracellular] + pmet_HMR_7336 [Golgi apparatus] => H+ [Golgi apparatus] + keratan sulfate I biosynthesis, precursor 2 [Golgi apparatus] + UDP [Golgi apparatus]
   Genes: B3GNT2

5. (arm)
   keratan sulfate I biosynthesis, precursor 2 + UDP-galactose => pmet_HMR_7337  (Golgi apparatus)
   Genes: B4GALT1 or B4GALT2 or B4GALT5 or B4GALT3

6. (No1)
   5.4616e-08 prot_P15291 [extracellular] + pmet_HMR_7337 [Golgi apparatus] => H+ [Golgi apparatus] + keratan sulfate I biosynthesis, precursor 3 [Golgi apparatus] + UDP [Golgi apparatus]
   Genes: B4GALT1

7. (arm)
   keratan sulfate I biosynthesis, precursor 3 + UDP-N-acetylglucosamine => pmet_HMR_7338  (Golgi apparatus)
   Genes: B3GNT2 or B4GAT1 or QTGAL or B3GNT4

8. (No1)
   0.0015694 prot_Q9NY97 [extracellular] + pmet_HMR_7338 [Golgi apparatus] => H+ [Golgi apparatus] + keratan sulfate I biosynthesis, precursor 4 [Golgi apparatus] + UDP [Golgi apparatus]
   Genes: B3GNT2

9. (No1)
   keratan sulfate I biosynthesis, precursor 4 [Golgi apparatus] + PAPS [Golgi apparatus] + 0.00053419 prot_Q9Y4C5 [extracellular] => H+ [Golgi apparatus] + keratan sulfate I biosynthesis, precursor 5 [Golgi apparatus] + PAP [Golgi apparatus]
   Genes: CHST2

10. (arm)
   keratan sulfate I biosynthesis, precursor 5 + UDP-galactose => pmet_HMR_7340  (Golgi apparatus)
   Genes: B4GALT1 or B4GALT2 or B4GALT5 or B4GALT3

11. (No1)
   5.4616e-08 prot_P15291 [extracellular] + pmet_HMR_7340 [Golgi apparatus] => H+ [Golgi apparatus] + keratan sulfate I biosynthesis, precursor 6 [Golgi apparatus] + UDP [Golgi apparatus]
   Genes: B4GALT1

12. (arm)
   keratan sulfate I biosynthesis, precursor 6 + UDP-N-acetylglucosamine => pmet_HMR_7341  (Golgi apparatus)
   Genes: B3GNT2 or B4GAT1 or QTGAL or B3GNT4

13. (No1)
   0.0015694 prot_Q9NY97 [extracellular] + pmet_HMR_7341 [Golgi apparatus] => H+ [Golgi apparatus] + keratan sulfate I biosynthesis, precursor 7 [Golgi apparatus] + UDP [Golgi apparatus]
   Genes: B3GNT2

14. (No1)
   keratan sulfate I biosynthesis, precursor 7 [Golgi apparatus] + PAPS [Golgi apparatus] + 0.00053419 prot_Q9Y4C5 [extracellular] => H+ [Golgi apparatus] + keratan sulfate I biosynthesis, precursor 8 [Golgi apparatus] + PAP [Golgi apparatus]
   Genes: CHST2

15. (arm)
   keratan sulfate I biosynthesis, precursor 8 + UDP-galactose => pmet_HMR_7343  (Golgi apparatus)
   Genes: B4GALT1 or B4GALT2 or B4GALT5 or B4GALT3

16. (No1)
   5.4616e-08 prot_P15291 [extracellular] + pmet_HMR_7343 [Golgi apparatus] => H+ [Golgi apparatus] + keratan sulfate I biosynthesis, precursor 9 [Golgi apparatus] + UDP [Golgi apparatus]
   Genes: B4GALT1

17. (arm)
   keratan sulfate I biosynthesis, precursor 9 + UDP-N-acetylglucosamine => pmet_HMR_7344  (Golgi apparatus)
   Genes: B3GNT2 or B4GAT1 or QTGAL or B3GNT4

18. (No1)
   0.0015694 prot_Q9NY97 [extracellular] + pmet_HMR_7344 [Golgi apparatus] => H+ [Golgi apparatus] + keratan sulfate I biosynthesis, precursor 10 [Golgi apparatus] + UDP [Golgi apparatus]
   Genes: B3GNT2

19. (No1)
   keratan sulfate I biosynthesis, precursor 10 [Golgi apparatus] + PAPS [Golgi apparatus] + 0.00053419 prot_Q9Y4C5 [extracellular] => H+ [Golgi apparatus] + keratan sulfate I biosynthesis, precursor 11 [Golgi apparatus] + PAP [Golgi apparatus]
   Genes: CHST2

20. (arm)
   keratan sulfate I biosynthesis, precursor 11 + UDP-galactose => pmet_HMR_7346  (Golgi apparatus)
   Genes: B4GALT1 or B4GALT2 or B4GALT5 or B4GALT3

21. (No1)
   5.4616e-08 prot_P15291 [extracellular] + pmet_HMR_7346 [Golgi apparatus] => H+ [Golgi apparatus] + keratan sulfate I biosynthesis, precursor 12 [Golgi apparatus] + UDP [Golgi apparatus]
   Genes: B4GALT1

22. (arm)
   keratan sulfate I biosynthesis, precursor 12 + UDP-N-acetylglucosamine => pmet_HMR_7347  (Golgi apparatus)
   Genes: B3GNT2 or B4GAT1 or QTGAL or B3GNT4

23. (No1)
   0.0015694 prot_Q9NY97 [extracellular] + pmet_HMR_7347 [Golgi apparatus] => H+ [Golgi apparatus] + keratan sulfate I biosynthesis, precursor 13 [Golgi apparatus] + UDP [Golgi apparatus]
   Genes: B3GNT2

24. (No1)
   keratan sulfate I biosynthesis, precursor 13 [Golgi apparatus] + PAPS [Golgi apparatus] + 0.00053419 prot_Q9Y4C5 [extracellular] => H+ [Golgi apparatus] + keratan sulfate I biosynthesis, precursor 14 [Golgi apparatus] + PAP [Golgi apparatus]
   Genes: CHST2

25. (arm)
   keratan sulfate I biosynthesis, precursor 14 + UDP-galactose => pmet_HMR_7349  (Golgi apparatus)
   Genes: B4GALT1 or B4GALT2 or B4GALT5 or B4GALT3

26. (No1)
   5.4616e-08 prot_P15291 [extracellular] + pmet_HMR_7349 [Golgi apparatus] => H+ [Golgi apparatus] + keratan sulfate I biosynthesis, precursor 15 [Golgi apparatus] + UDP [Golgi apparatus]
   Genes: B4GALT1

27. (arm)
   keratan sulfate I biosynthesis, precursor 15 + UDP-N-acetylglucosamine => pmet_HMR_7350  (Golgi apparatus)
   Genes: B3GNT2 or B4GAT1 or QTGAL or B3GNT4

28. (No1)
   0.0015694 prot_Q9NY97 [extracellular] + pmet_HMR_7350 [Golgi apparatus] => H+ [Golgi apparatus] + keratan sulfate I biosynthesis, precursor 16 [Golgi apparatus] + UDP [Golgi apparatus]
   Genes: B3GNT2

29. (No1)
   keratan sulfate I biosynthesis, precursor 16 [Golgi apparatus] + PAPS [Golgi apparatus] + 0.00053419 prot_Q9Y4C5 [extracellular] => H+ [Golgi apparatus] + keratan sulfate I biosynthesis, precursor 17 [Golgi apparatus] + PAP [Golgi apparatus]
   Genes: CHST2

30. (arm)
   keratan sulfate I biosynthesis, precursor 17 + UDP-galactose => pmet_HMR_7352  (Golgi apparatus)
   Genes: B4GALT1 or B4GALT2 or B4GALT5 or B4GALT3

31. (No1)
   5.4616e-08 prot_P15291 [extracellular] + pmet_HMR_7352 [Golgi apparatus] => H+ [Golgi apparatus] + keratan sulfate I biosynthesis, precursor 18 [Golgi apparatus] + UDP [Golgi apparatus]
   Genes: B4GALT1

32. (arm)
   keratan sulfate I biosynthesis, precursor 18 + UDP-N-acetylglucosamine => pmet_HMR_7353  (Golgi apparatus)
   Genes: B3GNT2 or B4GAT1 or QTGAL or B3GNT4

33. (No1)
   0.0015694 prot_Q9NY97 [extracellular] + pmet_HMR_7353 [Golgi apparatus] => H+ [Golgi apparatus] + keratan sulfate I biosynthesis, precursor 19 [Golgi apparatus] + UDP [Golgi apparatus]
   Genes: B3GNT2

34. (No1)
   keratan sulfate I biosynthesis, precursor 19 [Golgi apparatus] + PAPS [Golgi apparatus] + 0.00053419 prot_Q9Y4C5 [extracellular] => H+ [Golgi apparatus] + keratan sulfate I biosynthesis, precursor 20 [Golgi apparatus] + PAP [Golgi apparatus]
   Genes: CHST2

35. (arm)
   keratan sulfate I biosynthesis, precursor 20 + UDP-galactose => pmet_HMR_7355  (Golgi apparatus)
   Genes: B4GALT1 or B4GALT2 or B4GALT5 or B4GALT3

36. (No1)
   5.4616e-08 prot_P15291 [extracellular] + pmet_HMR_7355 [Golgi apparatus] => H+ [Golgi apparatus] + keratan sulfate I biosynthesis, precursor 21 [Golgi apparatus] + UDP [Golgi apparatus]
   Genes: B4GALT1

37. (arm)
   keratan sulfate I biosynthesis, precursor 21 + UDP-N-acetylglucosamine => pmet_HMR_7356  (Golgi apparatus)
   Genes: B3GNT2 or B4GAT1 or QTGAL or B3GNT4

38. (No1)
   0.0015694 prot_Q9NY97 [extracellular] + pmet_HMR_7356 [Golgi apparatus] => H+ [Golgi apparatus] + keratan sulfate I biosynthesis, precursor 22 [Golgi apparatus] + UDP [Golgi apparatus]
   Genes: B3GNT2

39. (No1)
   keratan sulfate I biosynthesis, precursor 22 [Golgi apparatus] + PAPS [Golgi apparatus] + 0.00053419 prot_Q9Y4C5 [extracellular] => H+ [Golgi apparatus] + keratan sulfate I biosynthesis, precursor 23 [Golgi apparatus] + PAP [Golgi apparatus]
   Genes: CHST2

40. (arm)
   keratan sulfate I biosynthesis, precursor 23 + UDP-galactose => pmet_HMR_7358  (Golgi apparatus)
   Genes: B4GALT1 or B4GALT2 or B4GALT5 or B4GALT3

41. (No1)
   5.4616e-08 prot_P15291 [extracellular] + pmet_HMR_7358 [Golgi apparatus] => H+ [Golgi apparatus] + keratan sulfate I biosynthesis, precursor 24 [Golgi apparatus] + UDP [Golgi apparatus]
   Genes: B4GALT1

42. (arm)
   keratan sulfate I biosynthesis, precursor 24 + UDP-N-acetylglucosamine => pmet_HMR_7359  (Golgi apparatus)
   Genes: B3GNT2 or B4GAT1 or QTGAL or B3GNT4

43. (No1)
   0.0015694 prot_Q9NY97 [extracellular] + pmet_HMR_7359 [Golgi apparatus] => H+ [Golgi apparatus] + keratan sulfate I biosynthesis, precursor 25 [Golgi apparatus] + UDP [Golgi apparatus]
   Genes: B3GNT2

44. (No1)
   keratan sulfate I biosynthesis, precursor 25 [Golgi apparatus] + PAPS [Golgi apparatus] + 0.00053419 prot_Q9Y4C5 [extracellular] => H+ [Golgi apparatus] + keratan sulfate I biosynthesis, precursor 26 [Golgi apparatus] + PAP [Golgi apparatus]
   Genes: CHST2

45. (arm)
   keratan sulfate I biosynthesis, precursor 26 + UDP-galactose => pmet_HMR_7361  (Golgi apparatus)
   Genes: B4GALT1 or B4GALT2 or B4GALT5 or B4GALT3

46. (No1)
   5.4616e-08 prot_P15291 [extracellular] + pmet_HMR_7361 [Golgi apparatus] => H+ [Golgi apparatus] + keratan sulfate I biosynthesis, precursor 27 [Golgi apparatus] + UDP [Golgi apparatus]
   Genes: B4GALT1

47. (arm)
   keratan sulfate I biosynthesis, precursor 27 + UDP-N-acetylglucosamine => pmet_HMR_7362  (Golgi apparatus)
   Genes: B3GNT2 or B4GAT1 or QTGAL or B3GNT4

48. (No1)
   0.0015694 prot_Q9NY97 [extracellular] + pmet_HMR_7362 [Golgi apparatus] => H+ [Golgi apparatus] + keratan sulfate I biosynthesis, precursor 28 [Golgi apparatus] + UDP [Golgi apparatus]
   Genes: B3GNT2

49. (No1)
   keratan sulfate I biosynthesis, precursor 28 [Golgi apparatus] + PAPS [Golgi apparatus] + 0.00053419 prot_Q9Y4C5 [extracellular] => H+ [Golgi apparatus] + keratan sulfate I biosynthesis, precursor 29 [Golgi apparatus] + PAP [Golgi apparatus]
   Genes: CHST2

50. (arm)
   keratan sulfate I biosynthesis, precursor 29 + UDP-galactose => pmet_HMR_7364  (Golgi apparatus)
   Genes: B4GALT1 or B4GALT2 or B4GALT5 or B4GALT3

51. (No1)
   5.4616e-08 prot_P15291 [extracellular] + pmet_HMR_7364 [Golgi apparatus] => H+ [Golgi apparatus] + keratan sulfate I biosynthesis, precursor 30 [Golgi apparatus] + UDP [Golgi apparatus]
   Genes: B4GALT1

52. (arm)
   keratan sulfate I biosynthesis, precursor 30 + UDP-N-acetylglucosamine => pmet_HMR_7365  (Golgi apparatus)
   Genes: B3GNT2 or B4GAT1 or QTGAL or B3GNT4

53. (No1)
   0.0015694 prot_Q9NY97 [extracellular] + pmet_HMR_7365 [Golgi apparatus] => H+ [Golgi apparatus] + keratan sulfate I biosynthesis, precursor 31 [Golgi apparatus] + UDP [Golgi apparatus]
   Genes: B3GNT2

54. (No1)
   keratan sulfate I biosynthesis, precursor 31 [Golgi apparatus] + PAPS [Golgi apparatus] + 0.00053419 prot_Q9Y4C5 [extracellular] => H+ [Golgi apparatus] + keratan sulfate I biosynthesis, precursor 32 [Golgi apparatus] + PAP [Golgi apparatus]
   Genes: CHST2

55. (arm)
   keratan sulfate I biosynthesis, precursor 32 + UDP-galactose => pmet_HMR_7367  (Golgi apparatus)
   Genes: B4GALT1 or B4GALT2 or B4GALT5 or B4GALT3

56. (No1)
   5.4616e-08 prot_P15291 [extracellular] + pmet_HMR_7367 [Golgi apparatus] => H+ [Golgi apparatus] + keratan sulfate I biosynthesis, precursor 33 [Golgi apparatus] + UDP [Golgi apparatus]
   Genes: B4GALT1

57. (arm)
   keratan sulfate I biosynthesis, precursor 33 + UDP-N-acetylglucosamine => pmet_HMR_7368  (Golgi apparatus)
   Genes: B3GNT2 or B4GAT1 or QTGAL or B3GNT4

58. (No1)
   0.0015694 prot_Q9NY97 [extracellular] + pmet_HMR_7368 [Golgi apparatus] => H+ [Golgi apparatus] + keratan sulfate I biosynthesis, precursor 34 [Golgi apparatus] + UDP [Golgi apparatus]
   Genes: B3GNT2

59. (No1)
   keratan sulfate I biosynthesis, precursor 34 [Golgi apparatus] + PAPS [Golgi apparatus] + 0.00053419 prot_Q9Y4C5 [extracellular] => H+ [Golgi apparatus] + keratan sulfate I biosynthesis, precursor 35 [Golgi apparatus] + PAP [Golgi apparatus]
   Genes: CHST2

60. (arm)
   keratan sulfate I biosynthesis, precursor 35 + UDP-galactose => pmet_HMR_7370  (Golgi apparatus)
   Genes: B4GALT1 or B4GALT2 or B4GALT5 or B4GALT3

61. (No1)
   5.4616e-08 prot_P15291 [extracellular] + pmet_HMR_7370 [Golgi apparatus] => H+ [Golgi apparatus] + keratan sulfate I biosynthesis, precursor 36 [Golgi apparatus] + UDP [Golgi apparatus]
   Genes: B4GALT1

62. (No2)
   5.4616e-08 prot_O60909 [extracellular] + pmet_HMR_7370 [Golgi apparatus] => H+ [Golgi apparatus] + keratan sulfate I biosynthesis, precursor 36 [Golgi apparatus] + UDP [Golgi apparatus]
   Genes: B4GALT2

63. (No3)
   5.4616e-08 prot_O43286 [extracellular] + pmet_HMR_7370 [Golgi apparatus] => H+ [Golgi apparatus] + keratan sulfate I biosynthesis, precursor 36 [Golgi apparatus] + UDP [Golgi apparatus]
   Genes: B4GALT5

64. (No4)
   5.4616e-08 prot_O60512 [extracellular] + pmet_HMR_7370 [Golgi apparatus] => H+ [Golgi apparatus] + keratan sulfate I biosynthesis, precursor 36 [Golgi apparatus] + UDP [Golgi apparatus]
   Genes: B4GALT3

65. (No2)
   0.00029869 prot_O43505 [extracellular] + pmet_HMR_7368 [Golgi apparatus] => H+ [Golgi apparatus] + keratan sulfate I biosynthesis, precursor 34 [Golgi apparatus] + UDP [Golgi apparatus]
   Genes: B4GAT1

66. (No3)
   0.00029869 prot_Q67FW5 [extracellular] + pmet_HMR_7368 [Golgi apparatus] => H+ [Golgi apparatus] + keratan sulfate I biosynthesis, precursor 34 [Golgi apparatus] + UDP [Golgi apparatus]
   Genes: QTGAL

67. (No4)
   0.0015694 prot_Q9C0J1 [extracellular] + pmet_HMR_7368 [Golgi apparatus] => H+ [Golgi apparatus] + keratan sulfate I biosynthesis, precursor 34 [Golgi apparatus] + UDP [Golgi apparatus]
   Genes: B3GNT4

68. (No2)
   5.4616e-08 prot_O60909 [extracellular] + pmet_HMR_7367 [Golgi apparatus] => H+ [Golgi apparatus] + keratan sulfate I biosynthesis, precursor 33 [Golgi apparatus] + UDP [Golgi apparatus]
   Genes: B4GALT2

69. (No3)
   5.4616e-08 prot_O43286 [extracellular] + pmet_HMR_7367 [Golgi apparatus] => H+ [Golgi apparatus] + keratan sulfate I biosynthesis, precursor 33 [Golgi apparatus] + UDP [Golgi apparatus]
   Genes: B4GALT5

70. (No4)
   5.4616e-08 prot_O60512 [extracellular] + pmet_HMR_7367 [Golgi apparatus] => H+ [Golgi apparatus] + keratan sulfate I biosynthesis, precursor 33 [Golgi apparatus] + UDP [Golgi apparatus]
   Genes: B4GALT3

71. (No2)
   0.00029869 prot_O43505 [extracellular] + pmet_HMR_7365 [Golgi apparatus] => H+ [Golgi apparatus] + keratan sulfate I biosynthesis, precursor 31 [Golgi apparatus] + UDP [Golgi apparatus]
   Genes: B4GAT1

72. (No3)
   0.00029869 prot_Q67FW5 [extracellular] + pmet_HMR_7365 [Golgi apparatus] => H+ [Golgi apparatus] + keratan sulfate I biosynthesis, precursor 31 [Golgi apparatus] + UDP [Golgi apparatus]
   Genes: QTGAL

73. (No4)
   0.0015694 prot_Q9C0J1 [extracellular] + pmet_HMR_7365 [Golgi apparatus] => H+ [Golgi apparatus] + keratan sulfate I biosynthesis, precursor 31 [Golgi apparatus] + UDP [Golgi apparatus]
   Genes: B3GNT4

74. (No2)
   5.4616e-08 prot_O60909 [extracellular] + pmet_HMR_7364 [Golgi apparatus] => H+ [Golgi apparatus] + keratan sulfate I biosynthesis, precursor 30 [Golgi apparatus] + UDP [Golgi apparatus]
   Genes: B4GALT2

75. (No3)
   5.4616e-08 prot_O43286 [extracellular] + pmet_HMR_7364 [Golgi apparatus] => H+ [Golgi apparatus] + keratan sulfate I biosynthesis, precursor 30 [Golgi apparatus] + UDP [Golgi apparatus]
   Genes: B4GALT5

76. (No4)
   5.4616e-08 prot_O60512 [extracellular] + pmet_HMR_7364 [Golgi apparatus] => H+ [Golgi apparatus] + keratan sulfate I biosynthesis, precursor 30 [Golgi apparatus] + UDP [Golgi apparatus]
   Genes: B4GALT3

77. (No2)
   0.00029869 prot_O43505 [extracellular] + pmet_HMR_7362 [Golgi apparatus] => H+ [Golgi apparatus] + keratan sulfate I biosynthesis, precursor 28 [Golgi apparatus] + UDP [Golgi apparatus]
   Genes: B4GAT1

78. (No3)
   0.00029869 prot_Q67FW5 [extracellular] + pmet_HMR_7362 [Golgi apparatus] => H+ [Golgi apparatus] + keratan sulfate I biosynthesis, precursor 28 [Golgi apparatus] + UDP [Golgi apparatus]
   Genes: QTGAL

79. (No4)
   0.0015694 prot_Q9C0J1 [extracellular] + pmet_HMR_7362 [Golgi apparatus] => H+ [Golgi apparatus] + keratan sulfate I biosynthesis, precursor 28 [Golgi apparatus] + UDP [Golgi apparatus]
   Genes: B3GNT4

80. (No2)
   5.4616e-08 prot_O60909 [extracellular] + pmet_HMR_7361 [Golgi apparatus] => H+ [Golgi apparatus] + keratan sulfate I biosynthesis, precursor 27 [Golgi apparatus] + UDP [Golgi apparatus]
   Genes: B4GALT2

81. (No3)
   5.4616e-08 prot_O43286 [extracellular] + pmet_HMR_7361 [Golgi apparatus] => H+ [Golgi apparatus] + keratan sulfate I biosynthesis, precursor 27 [Golgi apparatus] + UDP [Golgi apparatus]
   Genes: B4GALT5

82. (No4)
   5.4616e-08 prot_O60512 [extracellular] + pmet_HMR_7361 [Golgi apparatus] => H+ [Golgi apparatus] + keratan sulfate I biosynthesis, precursor 27 [Golgi apparatus] + UDP [Golgi apparatus]
   Genes: B4GALT3

83. (No2)
   0.00029869 prot_O43505 [extracellular] + pmet_HMR_7359 [Golgi apparatus] => H+ [Golgi apparatus] + keratan sulfate I biosynthesis, precursor 25 [Golgi apparatus] + UDP [Golgi apparatus]
   Genes: B4GAT1

84. (No3)
   0.00029869 prot_Q67FW5 [extracellular] + pmet_HMR_7359 [Golgi apparatus] => H+ [Golgi apparatus] + keratan sulfate I biosynthesis, precursor 25 [Golgi apparatus] + UDP [Golgi apparatus]
   Genes: QTGAL

85. (No4)
   0.0015694 prot_Q9C0J1 [extracellular] + pmet_HMR_7359 [Golgi apparatus] => H+ [Golgi apparatus] + keratan sulfate I biosynthesis, precursor 25 [Golgi apparatus] + UDP [Golgi apparatus]
   Genes: B3GNT4

86. (No2)
   5.4616e-08 prot_O60909 [extracellular] + pmet_HMR_7358 [Golgi apparatus] => H+ [Golgi apparatus] + keratan sulfate I biosynthesis, precursor 24 [Golgi apparatus] + UDP [Golgi apparatus]
   Genes: B4GALT2

87. (No3)
   5.4616e-08 prot_O43286 [extracellular] + pmet_HMR_7358 [Golgi apparatus] => H+ [Golgi apparatus] + keratan sulfate I biosynthesis, precursor 24 [Golgi apparatus] + UDP [Golgi apparatus]
   Genes: B4GALT5

88. (No4)
   5.4616e-08 prot_O60512 [extracellular] + pmet_HMR_7358 [Golgi apparatus] => H+ [Golgi apparatus] + keratan sulfate I biosynthesis, precursor 24 [Golgi apparatus] + UDP [Golgi apparatus]
   Genes: B4GALT3

89. (No2)
   0.00029869 prot_O43505 [extracellular] + pmet_HMR_7356 [Golgi apparatus] => H+ [Golgi apparatus] + keratan sulfate I biosynthesis, precursor 22 [Golgi apparatus] + UDP [Golgi apparatus]
   Genes: B4GAT1

90. (No3)
   0.00029869 prot_Q67FW5 [extracellular] + pmet_HMR_7356 [Golgi apparatus] => H+ [Golgi apparatus] + keratan sulfate I biosynthesis, precursor 22 [Golgi apparatus] + UDP [Golgi apparatus]
   Genes: QTGAL

91. (No4)
   0.0015694 prot_Q9C0J1 [extracellular] + pmet_HMR_7356 [Golgi apparatus] => H+ [Golgi apparatus] + keratan sulfate I biosynthesis, precursor 22 [Golgi apparatus] + UDP [Golgi apparatus]
   Genes: B3GNT4

92. (No2)
   5.4616e-08 prot_O60909 [extracellular] + pmet_HMR_7355 [Golgi apparatus] => H+ [Golgi apparatus] + keratan sulfate I biosynthesis, precursor 21 [Golgi apparatus] + UDP [Golgi apparatus]
   Genes: B4GALT2

93. (No3)
   5.4616e-08 prot_O43286 [extracellular] + pmet_HMR_7355 [Golgi apparatus] => H+ [Golgi apparatus] + keratan sulfate I biosynthesis, precursor 21 [Golgi apparatus] + UDP [Golgi apparatus]
   Genes: B4GALT5

94. (No4)
   5.4616e-08 prot_O60512 [extracellular] + pmet_HMR_7355 [Golgi apparatus] => H+ [Golgi apparatus] + keratan sulfate I biosynthesis, precursor 21 [Golgi apparatus] + UDP [Golgi apparatus]
   Genes: B4GALT3

95. (No2)
   0.00029869 prot_O43505 [extracellular] + pmet_HMR_7353 [Golgi apparatus] => H+ [Golgi apparatus] + keratan sulfate I biosynthesis, precursor 19 [Golgi apparatus] + UDP [Golgi apparatus]
   Genes: B4GAT1

96. (No3)
   0.00029869 prot_Q67FW5 [extracellular] + pmet_HMR_7353 [Golgi apparatus] => H+ [Golgi apparatus] + keratan sulfate I biosynthesis, precursor 19 [Golgi apparatus] + UDP [Golgi apparatus]
   Genes: QTGAL

97. (No4)
   0.0015694 prot_Q9C0J1 [extracellular] + pmet_HMR_7353 [Golgi apparatus] => H+ [Golgi apparatus] + keratan sulfate I biosynthesis, precursor 19 [Golgi apparatus] + UDP [Golgi apparatus]
   Genes: B3GNT4

98. (No2)
   5.4616e-08 prot_O60909 [extracellular] + pmet_HMR_7352 [Golgi apparatus] => H+ [Golgi apparatus] + keratan sulfate I biosynthesis, precursor 18 [Golgi apparatus] + UDP [Golgi apparatus]
   Genes: B4GALT2

99. (No3)
   5.4616e-08 prot_O43286 [extracellular] + pmet_HMR_7352 [Golgi apparatus] => H+ [Golgi apparatus] + keratan sulfate I biosynthesis, precursor 18 [Golgi apparatus] + UDP [Golgi apparatus]
   Genes: B4GALT5

100. (No4)
   5.4616e-08 prot_O60512 [extracellular] + pmet_HMR_7352 [Golgi apparatus] => H+ [Golgi apparatus] + keratan sulfate I biosynthesis, precursor 18 [Golgi apparatus] + UDP [Golgi apparatus]
   Genes: B4GALT3

101. (No2)
   0.00029869 prot_O43505 [extracellular] + pmet_HMR_7350 [Golgi apparatus] => H+ [Golgi apparatus] + keratan sulfate I biosynthesis, precursor 16 [Golgi apparatus] + UDP [Golgi apparatus]
   Genes: B4GAT1

102. (No3)
   0.00029869 prot_Q67FW5 [extracellular] + pmet_HMR_7350 [Golgi apparatus] => H+ [Golgi apparatus] + keratan sulfate I biosynthesis, precursor 16 [Golgi apparatus] + UDP [Golgi apparatus]
   Genes: QTGAL

103. (No4)
   0.0015694 prot_Q9C0J1 [extracellular] + pmet_HMR_7350 [Golgi apparatus] => H+ [Golgi apparatus] + keratan sulfate I biosynthesis, precursor 16 [Golgi apparatus] + UDP [Golgi apparatus]
   Genes: B3GNT4

104. (No2)
   5.4616e-08 prot_O60909 [extracellular] + pmet_HMR_7349 [Golgi apparatus] => H+ [Golgi apparatus] + keratan sulfate I biosynthesis, precursor 15 [Golgi apparatus] + UDP [Golgi apparatus]
   Genes: B4GALT2

105. (No3)
   5.4616e-08 prot_O43286 [extracellular] + pmet_HMR_7349 [Golgi apparatus] => H+ [Golgi apparatus] + keratan sulfate I biosynthesis, precursor 15 [Golgi apparatus] + UDP [Golgi apparatus]
   Genes: B4GALT5

106. (No4)
   5.4616e-08 prot_O60512 [extracellular] + pmet_HMR_7349 [Golgi apparatus] => H+ [Golgi apparatus] + keratan sulfate I biosynthesis, precursor 15 [Golgi apparatus] + UDP [Golgi apparatus]
   Genes: B4GALT3

107. (No2)
   0.00029869 prot_O43505 [extracellular] + pmet_HMR_7347 [Golgi apparatus] => H+ [Golgi apparatus] + keratan sulfate I biosynthesis, precursor 13 [Golgi apparatus] + UDP [Golgi apparatus]
   Genes: B4GAT1

108. (No3)
   0.00029869 prot_Q67FW5 [extracellular] + pmet_HMR_7347 [Golgi apparatus] => H+ [Golgi apparatus] + keratan sulfate I biosynthesis, precursor 13 [Golgi apparatus] + UDP [Golgi apparatus]
   Genes: QTGAL

109. (No4)
   0.0015694 prot_Q9C0J1 [extracellular] + pmet_HMR_7347 [Golgi apparatus] => H+ [Golgi apparatus] + keratan sulfate I biosynthesis, precursor 13 [Golgi apparatus] + UDP [Golgi apparatus]
   Genes: B3GNT4

110. (No2)
   5.4616e-08 prot_O60909 [extracellular] + pmet_HMR_7346 [Golgi apparatus] => H+ [Golgi apparatus] + keratan sulfate I biosynthesis, precursor 12 [Golgi apparatus] + UDP [Golgi apparatus]
   Genes: B4GALT2

111. (No3)
   5.4616e-08 prot_O43286 [extracellular] + pmet_HMR_7346 [Golgi apparatus] => H+ [Golgi apparatus] + keratan sulfate I biosynthesis, precursor 12 [Golgi apparatus] + UDP [Golgi apparatus]
   Genes: B4GALT5